Glycolysis / Gluconeogenesis in an organism or community that the file does not name
Subsystem of Mergem of iYO844 translated to bigg (mergem v1.1.0) (felipeg210303/GEMcompare), a genome-scale metabolic model of an organism or community that the file does not name. It holds 8 reactions and 9 genes.
The model file names no subsystems; reactions are grouped by the subsystem or pathway that their identifiers have in BiGG, VMH, KEGG or MetaCyc, so a group may be only a fragment of its pathway.

reaction | equation | compartment | EC | gene rule | PMID
r0202: glycerol-3-phosphate dehydrogenase (NAD) | glyc3p + nad <=> dhap + h + nadh | cytoplasm | 1.1.1.8, 1.1.1.94 | BG11366 | -
GAPDg: glyceraldehyde-3-phosphate dehydrogenase (phosphorylating) | g3p + nad + pi => 13dpg + h + nadh | cytoplasm | - | BG10827 | -
PGK_m: phosphoglycerate kinase | 13dpg + adp <=> 3pg + atp | cytoplasm | 2.7.2.3 | BG11062 | -
R_ENO: enolase | 2pg <=> h2o + pep | cytoplasm | 4.2.1.11 | BG10899 | -
R_PPCKg: phosphoenolpyruvate carboxykinase | atp + oaa => adp + co2 + pep | cytoplasm | - | BG11841 | -
PGI3: Glucose-6-phosphate isomerase | g6p <=> g6p-B | cytoplasm | - | BG12366 | -
GLGC: glucose-1-phosphate adenylyltransferase | atp + g1p + h <=> adpglc + ppi | cytoplasm | 2.7.7.27 | BG10909 or BG10908 | -
R_PPS: phosphoenolpyruvate synthase | atp + h2o + pyr => amp + 2 h + pep + pi | cytoplasm | 2.7.9.2 | BG12657 | -

Genes: BG11366, BG10827, BG10899, BG11841, BG12366, BG10909, BG10908, BG12657, BG11062